# Metabolic pathways - Macrococcoides canis (part 1 of 6)
KEGG pathway mcak01100
Organism: Macrococcoides canis (Prokaryotes > Bacteria > Bacilli > Macrococcoides)
Genes are placed on KEGG's reference pathway by orthology. The organism may not use every step.
Class: Pathway map

Fatty acid biosynthesis, elongation (module M00083, complete in this genome)
1) Acetyl-[acyl-carrier protein] + Malonyl-[acyl-carrier protein] <=> Acetoacetyl-[acp]. Acetyl-[acyl-carrier protein] + Malonyl-[acyl-carrier protein] <=> Acetoacetyl-[acp] + CO2 + Acyl-carrier protein (R04355, EC 2.3.1.179). Catalysed by 3-oxoacyl-[acyl-carrier-protein] synthase II: fabF (MCCS_08250).
2) Acetoacetyl-[acp] <=> (3R)-3-Hydroxybutanoyl-[acyl-carrier protein]. (3R)-3-Hydroxybutanoyl-[acyl-carrier protein] + NADP+ <=> Acetoacetyl-[acp] + NADPH + H+ (R04533, EC 1.1.1.100). Catalysed by 3-oxoacyl-[acyl-carrier protein] reductase: fabG_1 (MCCS_10540), fabG_2 (MCCS_11080).
3) (3R)-3-Hydroxybutanoyl-[acyl-carrier protein] <=> But-2-enoyl-[acyl-carrier protein]. (3R)-3-Hydroxybutanoyl-[acyl-carrier protein] <=> But-2-enoyl-[acyl-carrier protein] + H2O (R04428, EC 4.2.1.59). Catalysed by 3-hydroxyacyl-[acyl-carrier-protein] dehydratase: fabZ (MCCS_22660).
4) But-2-enoyl-[acyl-carrier protein] <=> Butyryl-[acp]. Butyryl-[acp] + NAD+ <=> But-2-enoyl-[acyl-carrier protein] + NADH + H+ (R04429, EC 1.3.1.9). Catalysed by enoyl-[acyl-carrier protein] reductase I: fabI (MCCS_08490); enoyl-[acyl-carrier protein] reductase II: MCCS_17450. Alternatively: Butyryl-[acp] + NADP+ <=> But-2-enoyl-[acyl-carrier protein] + NADPH + H+ (R04430, EC 1.3.1.10). Catalysed by enoyl-[acyl-carrier protein] reductase I: fabI.
5) Butyryl-[acp] + Malonyl-[acyl-carrier protein] <=> 3-Oxohexanoyl-[acp]. Butyryl-[acp] + Malonyl-[acyl-carrier protein] <=> 3-Oxohexanoyl-[acp] + CO2 + Acyl-carrier protein (R04952, EC 2.3.1.179). Catalysed by 3-oxoacyl-[acyl-carrier-protein] synthase II: fabF.
6) 3-Oxohexanoyl-[acp] <=> (3R)-3-Hydroxyhexanoyl-[acyl-carrier protein]. (3R)-3-Hydroxyhexanoyl-[acyl-carrier protein] + NADP+ <=> 3-Oxohexanoyl-[acp] + NADPH + H+ (R04953, EC 1.1.1.100). Catalysed by 3-oxoacyl-[acyl-carrier protein] reductase: fabG_1, fabG_2.
7) (3R)-3-Hydroxyhexanoyl-[acyl-carrier protein] <=> trans-Hex-2-enoyl-[acp]. (3R)-3-Hydroxyhexanoyl-[acyl-carrier protein] <=> trans-Hex-2-enoyl-[acp] + H2O (R04954, EC 4.2.1.59). Catalysed by 3-hydroxyacyl-[acyl-carrier-protein] dehydratase: fabZ.
8) trans-Hex-2-enoyl-[acp] <=> Hexanoyl-[acp]. Hexanoyl-[acp] + NAD+ <=> trans-Hex-2-enoyl-[acp] + NADH + H+ (R04955, EC 1.3.1.9). Catalysed by enoyl-[acyl-carrier protein] reductase I: fabI; enoyl-[acyl-carrier protein] reductase II: MCCS_17450. Alternatively: Hexanoyl-[acp] + NADP+ <=> trans-Hex-2-enoyl-[acp] + NADPH + H+ (R04956, EC 1.3.1.10). Catalysed by enoyl-[acyl-carrier protein] reductase I: fabI.
9) Hexanoyl-[acp] + Malonyl-[acyl-carrier protein] <=> 3-Oxooctanoyl-[acp]. Hexanoyl-[acp] + Malonyl-[acyl-carrier protein] <=> 3-Oxooctanoyl-[acp] + CO2 + Acyl-carrier protein (R04957, EC 2.3.1.179). Catalysed by 3-oxoacyl-[acyl-carrier-protein] synthase II: fabF.
10) 3-Oxooctanoyl-[acp] <=> (3R)-3-Hydroxyoctanoyl-[acyl-carrier protein]. (3R)-3-Hydroxyoctanoyl-[acyl-carrier protein] + NADP+ <=> 3-Oxooctanoyl-[acp] + NADPH + H+ (R04536, EC 1.1.1.100). Catalysed by 3-oxoacyl-[acyl-carrier protein] reductase: fabG_1, fabG_2.
11) (3R)-3-Hydroxyoctanoyl-[acyl-carrier protein] <=> trans-Oct-2-enoyl-[acp]. (3R)-3-Hydroxyoctanoyl-[acyl-carrier protein] <=> trans-Oct-2-enoyl-[acp] + H2O (R04537, EC 4.2.1.59). Catalysed by 3-hydroxyacyl-[acyl-carrier-protein] dehydratase: fabZ.
12) trans-Oct-2-enoyl-[acp] <=> Octanoyl-[acp]. Octanoyl-[acp] + NAD+ <=> trans-Oct-2-enoyl-[acp] + NADH + H+ (R04958, EC 1.3.1.9). Catalysed by enoyl-[acyl-carrier protein] reductase I: fabI; enoyl-[acyl-carrier protein] reductase II: MCCS_17450. Alternatively: Octanoyl-[acp] + NADP+ <=> trans-Oct-2-enoyl-[acp] + NADPH + H+ (R04959, EC 1.3.1.10). Catalysed by enoyl-[acyl-carrier protein] reductase I: fabI.
13) Octanoyl-[acp] + Malonyl-[acyl-carrier protein] <=> 3-Oxodecanoyl-[acp]. Octanoyl-[acp] + Malonyl-[acyl-carrier protein] <=> 3-Oxodecanoyl-[acp] + CO2 + Acyl-carrier protein (R04960, EC 2.3.1.179). Catalysed by 3-oxoacyl-[acyl-carrier-protein] synthase II: fabF.
14) 3-Oxodecanoyl-[acp] <=> (3R)-3-Hydroxydecanoyl-[acyl-carrier protein]. (3R)-3-Hydroxydecanoyl-[acyl-carrier protein] + NADP+ <=> 3-Oxodecanoyl-[acp] + NADPH (R04534, EC 1.1.1.100). Catalysed by 3-oxoacyl-[acyl-carrier protein] reductase: fabG_1, fabG_2.
15) (3R)-3-Hydroxydecanoyl-[acyl-carrier protein] <=> trans-Dec-2-enoyl-[acp]. (3R)-3-Hydroxydecanoyl-[acyl-carrier protein] <=> trans-Dec-2-enoyl-[acp] + H2O (R04535, EC 4.2.1.59). Catalysed by 3-hydroxyacyl-[acyl-carrier-protein] dehydratase: fabZ.
16) trans-Dec-2-enoyl-[acp] <=> Decanoyl-[acp]. Decanoyl-[acp] + NAD+ <=> trans-Dec-2-enoyl-[acp] + NADH + H+ (R04961, EC 1.3.1.9). Catalysed by enoyl-[acyl-carrier protein] reductase I: fabI; enoyl-[acyl-carrier protein] reductase II: MCCS_17450. Alternatively: Decanoyl-[acp] + NADP+ <=> trans-Dec-2-enoyl-[acp] + NADPH + H+ (R04962, EC 1.3.1.10). Catalysed by enoyl-[acyl-carrier protein] reductase I: fabI.
17) Decanoyl-[acp] + Malonyl-[acyl-carrier protein] <=> 3-Oxododecanoyl-[acp]. Decanoyl-[acp] + Malonyl-[acyl-carrier protein] <=> 3-Oxododecanoyl-[acp] + CO2 + Acyl-carrier protein (R04963, EC 2.3.1.179). Catalysed by 3-oxoacyl-[acyl-carrier-protein] synthase II: fabF.
18) 3-Oxododecanoyl-[acp] <=> (3R)-3-Hydroxydodecanoyl-[acyl-carrier protein]. (3R)-3-Hydroxydodecanoyl-[acyl-carrier protein] + NADP+ <=> 3-Oxododecanoyl-[acp] + NADPH + H+ (R04964, EC 1.1.1.100). Catalysed by 3-oxoacyl-[acyl-carrier protein] reductase: fabG_1, fabG_2.
19) (3R)-3-Hydroxydodecanoyl-[acyl-carrier protein] <=> trans-Dodec-2-enoyl-[acp]. (3R)-3-Hydroxydodecanoyl-[acyl-carrier protein] <=> trans-Dodec-2-enoyl-[acp] + H2O (R04965, EC 4.2.1.59). Catalysed by 3-hydroxyacyl-[acyl-carrier-protein] dehydratase: fabZ.
20) trans-Dodec-2-enoyl-[acp] <=> Dodecanoyl-[acyl-carrier protein]. Dodecanoyl-[acyl-carrier protein] + NAD+ <=> trans-Dodec-2-enoyl-[acp] + NADH + H+ (R04724, EC 1.3.1.9). Catalysed by enoyl-[acyl-carrier protein] reductase I: fabI; enoyl-[acyl-carrier protein] reductase II: MCCS_17450. Alternatively: Dodecanoyl-[acyl-carrier protein] + NADP+ <=> trans-Dodec-2-enoyl-[acp] + NADPH + H+ (R04725, EC 1.3.1.10). Catalysed by enoyl-[acyl-carrier protein] reductase I: fabI.
21) Dodecanoyl-[acyl-carrier protein] + Malonyl-[acyl-carrier protein] <=> 3-Oxotetradecanoyl-[acp]. Dodecanoyl-[acyl-carrier protein] + Malonyl-[acyl-carrier protein] <=> 3-Oxotetradecanoyl-[acp] + CO2 + Acyl-carrier protein (R04726, EC 2.3.1.179). Catalysed by 3-oxoacyl-[acyl-carrier-protein] synthase II: fabF.
22) 3-Oxotetradecanoyl-[acp] <=> (3R)-3-Hydroxytetradecanoyl-[acyl-carrier protein]. (3R)-3-Hydroxytetradecanoyl-[acyl-carrier protein] + NADP+ <=> 3-Oxotetradecanoyl-[acp] + NADPH + H+ (R04566, EC 1.1.1.100). Catalysed by 3-oxoacyl-[acyl-carrier protein] reductase: fabG_1, fabG_2.
23) (3R)-3-Hydroxytetradecanoyl-[acyl-carrier protein] <=> trans-Tetradec-2-enoyl-[acp]. (3R)-3-Hydroxytetradecanoyl-[acyl-carrier protein] <=> trans-Tetradec-2-enoyl-[acp] + H2O (R04568, EC 4.2.1.59). Catalysed by 3-hydroxyacyl-[acyl-carrier-protein] dehydratase: fabZ.
24) trans-Tetradec-2-enoyl-[acp] <=> Tetradecanoyl-[acp]. Tetradecanoyl-[acp] + NAD+ <=> trans-Tetradec-2-enoyl-[acp] + NADH + H+ (R04966, EC 1.3.1.9). Catalysed by enoyl-[acyl-carrier protein] reductase I: fabI; enoyl-[acyl-carrier protein] reductase II: MCCS_17450. Alternatively: Tetradecanoyl-[acp] + NADP+ <=> trans-Tetradec-2-enoyl-[acp] + NADPH + H+ (R04967, EC 1.3.1.10). Catalysed by enoyl-[acyl-carrier protein] reductase I: fabI.
25) Tetradecanoyl-[acp] + Malonyl-[acyl-carrier protein] <=> 3-Oxohexadecanoyl-[acp]. Tetradecanoyl-[acp] + Malonyl-[acyl-carrier protein] <=> 3-Oxohexadecanoyl-[acp] + CO2 + Acyl-carrier protein (R04968, EC 2.3.1.179). Catalysed by 3-oxoacyl-[acyl-carrier-protein] synthase II: fabF.
26) 3-Oxohexadecanoyl-[acp] <=> (3R)-3-Hydroxypalmitoyl-[acyl-carrier protein]. (3R)-3-Hydroxypalmitoyl-[acyl-carrier protein] + NADP+ <=> 3-Oxohexadecanoyl-[acp] + NADPH + H+ (R04543, EC 1.1.1.100). Catalysed by 3-oxoacyl-[acyl-carrier protein] reductase: fabG_1, fabG_2.
27) (3R)-3-Hydroxypalmitoyl-[acyl-carrier protein] <=> trans-Hexadec-2-enoyl-[acp]. (3R)-3-Hydroxypalmitoyl-[acyl-carrier protein] <=> trans-Hexadec-2-enoyl-[acp] + H2O (R04544, EC 4.2.1.59). Catalysed by 3-hydroxyacyl-[acyl-carrier-protein] dehydratase: fabZ.
28) trans-Hexadec-2-enoyl-[acp] <=> Hexadecanoyl-[acp]. Hexadecanoyl-[acp] + NAD+ <=> trans-Hexadec-2-enoyl-[acp] + NADH + H+ (R04969, EC 1.3.1.9). Catalysed by enoyl-[acyl-carrier protein] reductase I: fabI; enoyl-[acyl-carrier protein] reductase II: MCCS_17450. Alternatively: Hexadecanoyl-[acp] + NADP+ <=> trans-Hexadec-2-enoyl-[acp] + NADPH + H+ (R04970, EC 1.3.1.10). Catalysed by enoyl-[acyl-carrier protein] reductase I: fabI.

Citrate cycle (TCA cycle, Krebs cycle) (module M00009, complete in this genome)
1) Acetyl-CoA + Oxaloacetate <=> Citrate. Citrate + CoA <=> Acetyl-CoA + H2O + Oxaloacetate (R00351, EC 2.3.3.1, 2.3.3.5). Catalysed by citrate synthase: citZ (MCCS_17760).
2) Citrate <=> Isocitrate. Citrate <=> cis-Aconitate + H2O (R01325, EC 4.2.1.3). Catalysed by aconitate hydratase: acnA (MCCS_11800). Then: Isocitrate <=> cis-Aconitate + H2O (R01900, EC 4.2.1.3). Catalysed by aconitate hydratase: acnA. Alternatively: Citrate <=> Isocitrate (R01324, EC 4.2.1.3). Catalysed by aconitate hydratase: acnA.
3) Isocitrate <=> 2-Oxoglutarate. Isocitrate + NADP+ <=> Oxalosuccinate + NADPH + H+ (R01899, EC 1.1.1.42). Catalysed by isocitrate dehydrogenase: icd (MCCS_17750). Then: Oxalosuccinate <=> 2-Oxoglutarate + CO2 (R00268, EC 1.1.1.42). Catalysed by isocitrate dehydrogenase: icd. Alternatively: Isocitrate + NADP+ <=> 2-Oxoglutarate + CO2 + NADPH + H+ (R00267, EC 1.1.1.42). Catalysed by isocitrate dehydrogenase: icd.
4) 2-Oxoglutarate + Enzyme N6-(lipoyl)lysine => [Dihydrolipoyllysine-residue succinyltransferase] S-succinyldihydrolipoyllysine. 2-Oxoglutarate + Thiamin diphosphate <=> 3-Carboxy-1-hydroxypropyl-ThPP + CO2 (R00621, EC 1.2.4.2). Catalysed by 2-oxoglutarate dehydrogenase E1 component: odhA_1 (MCCS_12470). Then: 3-Carboxy-1-hydroxypropyl-ThPP + Enzyme N6-(lipoyl)lysine <=> [Dihydrolipoyllysine-residue succinyltransferase] S-succinyldihydrolipoyllysine + Thiamin diphosphate (R03316, EC 1.2.4.2). Catalysed by 2-oxoglutarate dehydrogenase E1 component: odhA_1. Alternatively: 2-Oxoglutarate + Enzyme N6-(lipoyl)lysine <=> [Dihydrolipoyllysine-residue succinyltransferase] S-succinyldihydrolipoyllysine + CO2 (R01700, EC 1.2.4.2). Catalysed by 2-oxoglutarate dehydrogenase E1 component: odhA_1.
5) [Dihydrolipoyllysine-residue succinyltransferase] S-succinyldihydrolipoyllysine => Succinyl-CoA + Enzyme N6-(dihydrolipoyl)lysine. Succinyl-CoA + Enzyme N6-(dihydrolipoyl)lysine <=> CoA + [Dihydrolipoyllysine-residue succinyltransferase] S-succinyldihydrolipoyllysine (R02570, EC 2.3.1.61). Catalysed by 2-oxoglutarate dehydrogenase E2 component (dihydrolipoamide succinyltransferase): odhB (MCCS_12460).
6) Enzyme N6-(dihydrolipoyl)lysine <=> Enzyme N6-(lipoyl)lysine. Enzyme N6-(dihydrolipoyl)lysine + NAD+ <=> Enzyme N6-(lipoyl)lysine + NADH + H+ (R07618, EC 1.8.1.4). Catalysed by dihydrolipoyl dehydrogenase: pdhD (MCCS_09370).
* Alternative to steps 4-5: 2-Oxoglutarate <=> Succinyl-CoA. 2 Reduced ferredoxin + Succinyl-CoA + CO2 + 2 H+ <=> 2 Oxidized ferredoxin + 2-Oxoglutarate + CoA (R01197, EC 1.2.7.11, 1.2.7.3). Catalysed by 2-oxoglutarate/2-oxoacid ferredoxin oxidoreductase subunit alpha: korA (MCCS_11150); 2-oxoglutarate/2-oxoacid ferredoxin oxidoreductase subunit beta: korB (MCCS_11160).
7) Succinyl-CoA <=> Succinate. ATP + Succinate + CoA <=> ADP + Orthophosphate + Succinyl-CoA (R00405, EC 6.2.1.5). Catalysed by succinyl-CoA synthetase alpha subunit: sucD (MCCS_10730); succinyl-CoA synthetase beta subunit: sucC (MCCS_10720).
8) Succinate <=> Fumarate. Quinone + Succinate <=> Hydroquinone + Fumarate (R02164, EC 1.3.5.1). Catalysed by succinate dehydrogenase flavoprotein subunit: frdA (MCCS_17180); succinate dehydrogenase iron-sulfur subunit: frdB (MCCS_17170); succinate dehydrogenase cytochrome b subunit: sdhC (MCCS_17190).
9) Fumarate <=> (S)-Malate. (S)-Malate <=> Fumarate + H2O (R01082, EC 4.2.1.2). Catalysed by fumarate hydratase, class II: fumC (MCCS_19880).
10) (S)-Malate <=> Oxaloacetate. (S)-Malate + NAD+ <=> Oxaloacetate + NADH + H+ (R00342, EC 1.1.1.37). Catalysed by malate dehydrogenase: mdh (MCCS_17740). Alternatively: (S)-Malate + Quinone <=> Oxaloacetate + Hydroquinone (R00361, EC 1.1.5.4). Catalysed by malate dehydrogenase (quinone): mqo1 (MCCS_05910).

Tetrahydrofolate biosynthesis, GTP => THF (module M00126, complete in this genome)
1) GTP <=> Formamidopyrimidine nucleoside triphosphate. GTP + H2O <=> Formamidopyrimidine nucleoside triphosphate (R00428, EC 3.5.4.16). Catalysed by GTP cyclohydrolase IB: folE2 (MCCS_23940).
2) Formamidopyrimidine nucleoside triphosphate <=> 2,5-Diaminopyrimidine nucleoside triphosphate. Formamidopyrimidine nucleoside triphosphate + H2O <=> 2,5-Diaminopyrimidine nucleoside triphosphate + Formate (R05046, EC 3.5.4.16). Catalysed by GTP cyclohydrolase IB: folE2.
3) 2,5-Diaminopyrimidine nucleoside triphosphate <=> 2,5-Diamino-6-(5'-triphosphoryl-3',4'-trihydroxy-2'-oxopentyl)-amino-4-oxopyrimidine (R05048, EC 3.5.4.16). Catalysed by GTP cyclohydrolase IB: folE2.
4) 2,5-Diamino-6-(5'-triphosphoryl-3',4'-trihydroxy-2'-oxopentyl)-amino-4-oxopyrimidine <=> 7,8-Dihydroneopterin 3'-triphosphate. 7,8-Dihydroneopterin 3'-triphosphate + H2O <=> 2,5-Diamino-6-(5'-triphosphoryl-3',4'-trihydroxy-2'-oxopentyl)-amino-4-oxopyrimidine (R04639, EC 3.5.4.16). Catalysed by GTP cyclohydrolase IB: folE2.
5) 7,8-Dihydroneopterin 3'-triphosphate <=> Dihydroneopterin phosphate. Reaction R04638. No gene is listed for this step.
6) Dihydroneopterin phosphate <=> 7,8-Dihydroneopterin. Reaction R04621. No gene is listed for this step.
* Alternative to steps 5-6: 7,8-Dihydroneopterin 3'-triphosphate <=> 7,8-Dihydroneopterin. 7,8-Dihydroneopterin 3'-triphosphate + 3 H2O <=> 7,8-Dihydroneopterin + 3 Orthophosphate (R04620, EC 3.1.3.1). Catalysed by alkaline phosphatase: phoB (MCCS_10180).
7) 7,8-Dihydroneopterin <=> 6-(Hydroxymethyl)-7,8-dihydropterin. 7,8-Dihydroneopterin <=> Glycolaldehyde + 6-(Hydroxymethyl)-7,8-dihydropterin (R03504, EC 4.1.2.25). Catalysed by 7,8-dihydroneopterin aldolase/epimerase/oxygenase: folB (MCCS_24630).
8) 6-(Hydroxymethyl)-7,8-dihydropterin <=> 6-Hydroxymethyl-7,8-dihydropterin diphosphate. ATP + 6-(Hydroxymethyl)-7,8-dihydropterin <=> AMP + 6-Hydroxymethyl-7,8-dihydropterin diphosphate (R03503, EC 2.7.6.3). Catalysed by 2-amino-4-hydroxy-6-hydroxymethyldihydropteridine diphosphokinase: folK (MCCS_24620).
9) From the product of step 7: 6-(Hydroxymethyl)-7,8-dihydropterin <=> Dihydropteroate. 6-(Hydroxymethyl)-7,8-dihydropterin + 4-Aminobenzoate <=> Dihydropteroate + H2O (R03066, EC 2.5.1.15). Catalysed by dihydropteroate synthase: folP (MCCS_24640).
10) From the product of step 8: 6-Hydroxymethyl-7,8-dihydropterin diphosphate <=> Dihydropteroate. 6-Hydroxymethyl-7,8-dihydropterin diphosphate + 4-Aminobenzoate <=> Diphosphate + Dihydropteroate (R03067, EC 2.5.1.15). Catalysed by dihydropteroate synthase: folP.
11) Dihydropteroate <=> Dihydrofolate. ATP + Dihydropteroate + L-Glutamate <=> ADP + Orthophosphate + Dihydrofolate (R02237, EC 6.3.2.12, 6.3.2.17). Catalysed by dihydrofolate synthase / folylpolyglutamate synthase: fgs (MCCS_16950).
12) Dihydrofolate <=> Tetrahydrofolate. Tetrahydrofolate + NAD+ <=> Dihydrofolate + NADH + H+ (R00936, EC 1.5.1.3). Catalysed by dihydrofolate reductase: folA (MCCS_12620). Alternatively: Tetrahydrofolate + NADP+ <=> Dihydrofolate + NADPH + H+ (R00939, EC 1.5.1.3). Catalysed by dihydrofolate reductase: folA.

Pentose phosphate pathway (Pentose phosphate cycle) (module M00004, complete in this genome)
1) beta-D-Glucose 6-phosphate <=> D-Glucono-1,5-lactone 6-phosphate. beta-D-Glucose 6-phosphate + NADP+ <=> D-Glucono-1,5-lactone 6-phosphate + NADPH + H+ (R02736, EC 1.1.1.363, 1.1.1.49). Catalysed by glucose-6-phosphate 1-dehydrogenase: zwf (MCCS_13450). Alternatively: beta-D-Glucose 6-phosphate + NAD+ <=> D-Glucono-1,5-lactone 6-phosphate + NADH + H+ (R10907, EC 1.1.1.363). Catalysed by glucose-6-phosphate 1-dehydrogenase: zwf.
2) D-Glucono-1,5-lactone 6-phosphate <=> 6-Phospho-D-gluconate. D-Glucono-1,5-lactone 6-phosphate + H2O <=> 6-Phospho-D-gluconate (R02035, EC 3.1.1.31). Catalysed by 6-phosphogluconolactonase: pgl (MCCS_21180).
3) 6-Phospho-D-gluconate <=> D-Ribulose 5-phosphate. 6-Phospho-D-gluconate + NADP+ <=> D-Ribulose 5-phosphate + CO2 + NADPH + H+ (R01528, EC 1.1.1.44). Catalysed by 6-phosphogluconate dehydrogenase: gnd (MCCS_13480). Alternatively: 6-Phospho-D-gluconate + NAD+ <=> D-Ribulose 5-phosphate + CO2 + NADH + H+ (R10221, EC 1.1.1.343). Catalysed by 6-phosphogluconate dehydrogenase: gnd.
4) D-Ribulose 5-phosphate <=> D-Xylulose 5-phosphate (R01529, EC 5.1.3.1). Catalysed by ribulose-phosphate 3-epimerase: rpe (MCCS_10420).
5) From the product of step 3: D-Ribulose 5-phosphate <=> D-Ribose 5-phosphate. D-Ribose 5-phosphate <=> D-Ribulose 5-phosphate (R01056, EC 5.3.1.6). Catalysed by ribose 5-phosphate isomerase B: ywlF (MCCS_22830).
6) D-Ribose 5-phosphate + D-Xylulose 5-phosphate <=> Sedoheptulose 7-phosphate + D-Glyceraldehyde 3-phosphate. Sedoheptulose 7-phosphate + D-Glyceraldehyde 3-phosphate <=> D-Ribose 5-phosphate + D-Xylulose 5-phosphate (R01641, EC 2.2.1.1). Catalysed by transketolase: tkt (MCCS_11670).
7) Sedoheptulose 7-phosphate + D-Glyceraldehyde 3-phosphate <=> D-Erythrose 4-phosphate + D-Fructose 6-phosphate (R08575, EC 2.2.1.2). Catalysed by transaldolase: tal (MCCS_19230).
8) D-Erythrose 4-phosphate + D-Xylulose 5-phosphate <=> D-Fructose 6-phosphate + D-Glyceraldehyde 3-phosphate. D-Fructose 6-phosphate + D-Glyceraldehyde 3-phosphate <=> D-Erythrose 4-phosphate + D-Xylulose 5-phosphate (R01067, EC 2.2.1.1). Catalysed by transketolase: tkt.
9) D-Fructose 6-phosphate <=> alpha-D-Glucose 6-phosphate. alpha-D-Glucose 6-phosphate <=> D-Fructose 6-phosphate (R13199, EC 5.3.1.9). Catalysed by glucose-6-phosphate isomerase: pgi (MCCS_08070).
10) alpha-D-Glucose 6-phosphate <=> beta-D-Glucose 6-phosphate (R02739, EC 5.3.1.9). Catalysed by glucose-6-phosphate isomerase: pgi.

De novo purine biosynthesis, PRPP + glutamine => IMP (module M00048, complete in this genome)
1) 5-Phospho-alpha-D-ribose 1-diphosphate + L-Glutamine <=> 5-Phosphoribosylamine. 5-Phosphoribosylamine + Diphosphate + L-Glutamate <=> L-Glutamine + 5-Phospho-alpha-D-ribose 1-diphosphate + H2O (R01072, EC 2.4.2.14). Catalysed by amidophosphoribosyltransferase: purF (MCCS_09110).
2) 5-Phosphoribosylamine <=> 5'-Phosphoribosylglycinamide. ATP + 5-Phosphoribosylamine + Glycine <=> ADP + Orthophosphate + 5'-Phosphoribosylglycinamide (R04144, EC 6.3.4.13). Catalysed by phosphoribosylamine---glycine ligase: purD (MCCS_09150).
3) 5'-Phosphoribosylglycinamide <=> 5'-Phosphoribosyl-N-formylglycinamide. 10-Formyltetrahydrofolate + 5'-Phosphoribosylglycinamide <=> Tetrahydrofolate + 5'-Phosphoribosyl-N-formylglycinamide (R04325, EC 2.1.2.2). Catalysed by phosphoribosylglycinamide formyltransferase 1: purN (MCCS_09130).
4) 5'-Phosphoribosyl-N-formylglycinamide <=> 2-(Formamido)-N1-(5'-phosphoribosyl)acetamidine. ATP + 5'-Phosphoribosyl-N-formylglycinamide + L-Glutamine + H2O <=> ADP + Orthophosphate + 2-(Formamido)-N1-(5'-phosphoribosyl)acetamidine + L-Glutamate (R04463, EC 6.3.5.3). Catalysed by phosphoribosylformylglycinamidine synthase subunit PurS: MCCS_09080; phosphoribosylformylglycinamidine synthase subunit PurQ / glutaminase: purQ (MCCS_09090); phosphoribosylformylglycinamidine synthase subunit PurL: purL (MCCS_09100).
5) 2-(Formamido)-N1-(5'-phosphoribosyl)acetamidine <=> Aminoimidazole ribotide. ATP + 2-(Formamido)-N1-(5'-phosphoribosyl)acetamidine <=> ADP + Orthophosphate + Aminoimidazole ribotide (R04208, EC 6.3.3.1). Catalysed by phosphoribosylformylglycinamidine cyclo-ligase: purM (MCCS_09120).
6) Aminoimidazole ribotide <=> 5-Carboxyamino-1-(5-phospho-D-ribosyl)imidazole. ATP + Aminoimidazole ribotide + HCO3- <=> ADP + Orthophosphate + 5-Carboxyamino-1-(5-phospho-D-ribosyl)imidazole (R07404, EC 6.3.4.18). Catalysed by 5-(carboxyamino)imidazole ribonucleotide synthase: purK (MCCS_09060).
7) 5-Carboxyamino-1-(5-phospho-D-ribosyl)imidazole <=> 1-(5-Phospho-D-ribosyl)-5-amino-4-imidazolecarboxylate (R07405, EC 5.4.99.18). Catalysed by 5-(carboxyamino)imidazole ribonucleotide mutase: purE (MCCS_09050).
8) 1-(5-Phospho-D-ribosyl)-5-amino-4-imidazolecarboxylate <=> 1-(5'-Phosphoribosyl)-5-amino-4-(N-succinocarboxamide)-imidazole. ATP + 1-(5-Phospho-D-ribosyl)-5-amino-4-imidazolecarboxylate + L-Aspartate <=> ADP + Orthophosphate + 1-(5'-Phosphoribosyl)-5-amino-4-(N-succinocarboxamide)-imidazole (R04591, EC 6.3.2.6). Catalysed by phosphoribosylaminoimidazole-succinocarboxamide synthase: purC (MCCS_09070).
9) 1-(5'-Phosphoribosyl)-5-amino-4-(N-succinocarboxamide)-imidazole <=> 1-(5'-Phosphoribosyl)-5-amino-4-imidazolecarboxamide. 1-(5'-Phosphoribosyl)-5-amino-4-(N-succinocarboxamide)-imidazole <=> Fumarate + 1-(5'-Phosphoribosyl)-5-amino-4-imidazolecarboxamide (R04559, EC 4.3.2.2). Catalysed by adenylosuccinate lyase: purB (MCCS_21040).
10) 1-(5'-Phosphoribosyl)-5-amino-4-imidazolecarboxamide <=> 1-(5'-Phosphoribosyl)-5-formamido-4-imidazolecarboxamide. 10-Formyltetrahydrofolate + 1-(5'-Phosphoribosyl)-5-amino-4-imidazolecarboxamide <=> Tetrahydrofolate + 1-(5'-Phosphoribosyl)-5-formamido-4-imidazolecarboxamide (R04560, EC 2.1.2.3). Catalysed by phosphoribosylaminoimidazolecarboxamide formyltransferase / IMP cyclohydrolase: purH (MCCS_09140).
11) 1-(5'-Phosphoribosyl)-5-formamido-4-imidazolecarboxamide <=> IMP. IMP + H2O <=> 1-(5'-Phosphoribosyl)-5-formamido-4-imidazolecarboxamide (R01127, EC 3.5.4.10). Catalysed by phosphoribosylaminoimidazolecarboxamide formyltransferase / IMP cyclohydrolase: purH.

Methionine salvage pathway (module M00034, complete in this genome)
1) L-Methionine <=> S-Adenosyl-L-methionine. Orthophosphate + Diphosphate + S-Adenosyl-L-methionine <=> ATP + L-Methionine + H2O (R00177, EC 2.5.1.6). Catalysed by S-adenosylmethionine synthetase: metK (MCCS_19300).
2) S-Adenosyl-L-methionine <=> S-Adenosylmethioninamine. S-Adenosyl-L-methionine + H+ <=> S-Adenosylmethioninamine + CO2 (R00178, EC 4.1.1.50). Catalysed by S-adenosylmethionine decarboxylase: speH (MCCS_21200).
3) S-Adenosylmethioninamine <=> 5'-Methylthioadenosine. S-Adenosylmethioninamine + Putrescine <=> 5'-Methylthioadenosine + Spermidine (R01920, EC 2.5.1.16). Catalysed by spermidine synthase: speE (MCCS_21210).
4) 5'-Methylthioadenosine <=> 5-Methylthio-D-ribose. 5'-Methylthioadenosine + H2O <=> Adenine + 5-Methylthio-D-ribose (R01401, EC 3.2.2.9). Catalysed by adenosylhomocysteine nucleosidase: mtnN (MCCS_15820).
5) 5-Methylthio-D-ribose <=> S-Methyl-5-thio-D-ribose 1-phosphate. ATP + 5-Methylthio-D-ribose <=> ADP + S-Methyl-5-thio-D-ribose 1-phosphate (R04143, EC 2.7.1.100). Catalysed by 5-methylthioribose kinase: mtnK (MCCS_23690).
* Alternative to steps 4-5: 5'-Methylthioadenosine <=> S-Methyl-5-thio-D-ribose 1-phosphate. 5'-Methylthioadenosine + Orthophosphate <=> Adenine + S-Methyl-5-thio-D-ribose 1-phosphate (R01402, EC 2.4.2.28). Catalysed by purine-nucleoside/S-methyl-5'-thioadenosine phosphorylase / adenosine deaminase: MCCS_09880.
6) S-Methyl-5-thio-D-ribose 1-phosphate <=> S-Methyl-5-thio-D-ribulose 1-phosphate (R04420, EC 5.3.1.23). Catalysed by methylthioribose-1-phosphate isomerase: mtnA (MCCS_23700).
7) S-Methyl-5-thio-D-ribulose 1-phosphate <=> 2,3-Diketo-5-methylthiopentyl-1-phosphate. S-Methyl-5-thio-D-ribulose 1-phosphate <=> 2,3-Diketo-5-methylthiopentyl-1-phosphate + H2O (R07392, EC 4.2.1.109). Catalysed by methylthioribulose-1-phosphate dehydratase: mtnB (MCCS_23730).
8) 2,3-Diketo-5-methylthiopentyl-1-phosphate <=> 2-Hydroxy-3-keto-5-methylthiopentenyl-1-phosphate (R07393, EC 5.3.2.5). Catalysed by 2,3-diketo-5-methylthiopentyl-1-phosphate enolase: mtnW (MCCS_23710).
9) 2-Hydroxy-3-keto-5-methylthiopentenyl-1-phosphate <=> 1,2-Dihydroxy-5-(methylthio)pent-1-en-3-one. 2-Hydroxy-3-keto-5-methylthiopentenyl-1-phosphate + H2O <=> 1,2-Dihydroxy-5-(methylthio)pent-1-en-3-one + Orthophosphate (R07394, EC 3.1.3.87). Catalysed by 2-hydroxy-3-keto-5-methylthiopentenyl-1-phosphate phosphatase: mtnX (MCCS_23720).
10) 1,2-Dihydroxy-5-(methylthio)pent-1-en-3-one <=> 4-Methylthio-2-oxobutanoic acid. 1,2-Dihydroxy-5-(methylthio)pent-1-en-3-one + Oxygen <=> 4-Methylthio-2-oxobutanoic acid + Formate (R07364, EC 1.13.11.54). Catalysed by 1,2-dihydroxy-3-keto-5-methylthiopentene dioxygenase: mtnD (MCCS_23740).
11) 4-Methylthio-2-oxobutanoic acid => L-Methionine. L-Glutamine + 4-Methylthio-2-oxobutanoic acid <=> 2-Oxoglutaramate + L-Methionine (R12507, EC 2.6.1.117). Catalysed by L-glutamine---4-(methylsulfanyl)-2-oxobutanoate aminotransferase: dapL (MCCS_03030).

Glycolysis (Embden-Meyerhof pathway), glucose => pyruvate (module M00001, complete in this genome)
1) alpha-D-Glucose <=> alpha-D-Glucose 6-phosphate. ATP + alpha-D-Glucose <=> ADP + alpha-D-Glucose 6-phosphate (R01786, EC 2.7.1.2). Catalysed by glucokinase: glcK (MCCS_14750).
2) alpha-D-Glucose 6-phosphate <=> D-Fructose 6-phosphate. Reaction R13199 (pgi), as in step 9 of module M00004.
3) D-Fructose 6-phosphate <=> D-Fructose 1,6-bisphosphate. ATP + D-Fructose 6-phosphate <=> ADP + D-Fructose 1,6-bisphosphate (R00756, EC 2.7.1.11). Catalysed by 6-phosphofructokinase 1: pfkA (MCCS_17790).
4) D-Fructose 1,6-bisphosphate <=> Glycerone phosphate + D-Glyceraldehyde 3-phosphate (R01068, EC 4.1.2.13). Catalysed by fructose-bisphosphate aldolase, class II: fba (MCCS_22940).
5) Glycerone phosphate <=> D-Glyceraldehyde 3-phosphate. D-Glyceraldehyde 3-phosphate <=> Glycerone phosphate (R01015, EC 5.3.1.1). Catalysed by triosephosphate isomerase (TIM): tpiA (MCCS_07310).
6) D-Glyceraldehyde 3-phosphate <=> 3-Phospho-D-glyceroyl phosphate. D-Glyceraldehyde 3-phosphate + Orthophosphate + NAD+ <=> 3-Phospho-D-glyceroyl phosphate + NADH + H+ (R01061, EC 1.2.1.12, 1.2.1.59). Catalysed by glyceraldehyde 3-phosphate dehydrogenase (phosphorylating): gapA1 (MCCS_07290); glyceraldehyde-3-phosphate dehydrogenase (NAD(P)+) (phosphorylating): gapA2 (MCCS_17680). Alternatively: D-Glyceraldehyde 3-phosphate + Orthophosphate + NADP+ <=> 3-Phospho-D-glyceroyl phosphate + NADPH + H+ (R01063, EC 1.2.1.59). Catalysed by glyceraldehyde-3-phosphate dehydrogenase (NAD(P)+) (phosphorylating): gapA2.
7) 3-Phospho-D-glyceroyl phosphate <=> 3-Phospho-D-glycerate. ATP + 3-Phospho-D-glycerate <=> ADP + 3-Phospho-D-glyceroyl phosphate (R01512, EC 2.7.2.3). Catalysed by phosphoglycerate kinase: pgk (MCCS_07300).
8) 3-Phospho-D-glycerate <=> 2-Phospho-D-glycerate. 2-Phospho-D-glycerate <=> 3-Phospho-D-glycerate (R01518, EC 5.4.2.12). Catalysed by 2,3-bisphosphoglycerate-independent phosphoglycerate mutase: gpmI (MCCS_07320).
9) 2-Phospho-D-glycerate <=> Phosphoenolpyruvate. 2-Phospho-D-glycerate <=> Phosphoenolpyruvate + H2O (R00658, EC 4.2.1.11). Catalysed by enolase 1/2/3: eno (MCCS_07330).
10) Phosphoenolpyruvate <=> Pyruvate. ATP + Pyruvate <=> ADP + Phosphoenolpyruvate (R00200, EC 2.7.1.40). Catalysed by pyruvate kinase: pyk (MCCS_17780).
